Acylglycerides metabolism in Homo sapiens
Subsystem of blankName (saracardoso/Metabolic_Models), a genome-scale metabolic model of Homo sapiens. It holds 21 reactions and 39 genes.

- chylomicron → chylomicron remnant + 77243 TAG-chylomicron pool in the extracellular. MAR00001 (EC 3.1.1.34, 3.1.1.23), encoded by MGLL or ABHD12 or SDC1 or HSPG2 or ABHD6 or LPL or GPIHBP1. PMID 3942763, 1279089, 5057882, 8728311, 16200213. Closed in the default model.
- H2O + TAG-chylomicron pool → 1,2-diacylglycerol-chylomicron pool + fatty acid-chylomicron pool in the extracellular. MAR00002 (EC 3.1.1.34), encoded by LPL. KEGG R02250. Closed in the default model.
- 1,2-diacylglycerol-chylomicron pool + H2O → 1-acylglycerol-chylomicron pool + fatty acid-chylomicron pool in the extracellular. MAR00003 (EC 3.1.1.3), encoded by PNPLA4 or LIPE or PNPLA3 or LIPG or AADAC or DAGLA or DAGLB or LIPC or CEL or PNLIP or PNPLA2 or LIPF or PNLIPRP1 or PNLIPRP3 or PNLIPRP2. PMID 11040182, 1379598, 11812220, 15224187. KEGG R02687. Closed in the default model.
- 1-acylglycerol-chylomicron pool + H2O → glycerol + fatty acid-chylomicron pool in the cytosol. MAR00005 (EC 3.1.1.23), encoded by MGLL or ABHD12 or ABHD6. PMID 2318975, 15272052, 8526865, 889853, 9341166. KEGG R01351. Closed in the default model.
- FAD + sn-glycerol-3-phosphate → DHAP + FADH2 in the mitochondria. MAR00449 (EC 1.1.5.3), encoded by GPD2. PMID 7821823, 8687421, 8163052. KEGG R00848; MetaNetX MNXR99875. Closed in the default model.
- 1,2-diacylglycerol-LD-PI pool + H2O → 1-acylglycerol-LD-PI pool + H+ + fatty acid pool in the cytosol. MAR00668 (EC 3.1.1.3), encoded by PNPLA4 or LIPE or PNPLA3 or LIPG or AADAC or DAGLA or DAGLB or LIPC or CEL or PNLIP or PNPLA2 or LIPF or PNLIPRP1 or PNLIPRP3 or PNLIPRP2. PMID 11812220, 15224187. KEGG R02687.
- 1-acylglycerol-LD-PI pool + H2O → glycerol + H+ + fatty acid pool in the cytosol. MAR00683 (EC 3.1.1.23), encoded by MGLL or ABHD12 or ABHD6. PMID 15272052, 8526865, 889853, 9341166. KEGG R01351.
- 1,2-diacylglycerol-LD-PC pool + H2O → 1-acylglycerol-LD-PC pool + H+ + fatty acid pool in the cytosol. MAR00669 (EC 3.1.1.3), encoded by PNPLA4 or LIPE or PNPLA3 or LIPG or AADAC or DAGLA or DAGLB or LIPC or CEL or PNLIP or PNPLA2 or LIPF or PNLIPRP1 or PNLIPRP3 or PNLIPRP2. PMID 11812220, 15224187. KEGG R02687.
- 1-acylglycerol-LD-PC pool + H2O → glycerol + H+ + fatty acid pool in the cytosol. MAR00680 (EC 3.1.1.23), encoded by MGLL or ABHD12 or ABHD6. PMID 15272052, 8526865, 889853, 9341166. KEGG R01351. Closed in the default model.
- 1,2-diacylglycerol-LD-PE pool + H2O → 1-acylglycerol-LD-PE pool + H+ + fatty acid pool in the cytosol. MAR00670 (EC 3.1.1.3), encoded by PNPLA4 or LIPE or PNPLA3 or LIPG or AADAC or DAGLA or DAGLB or LIPC or CEL or PNLIP or PNPLA2 or LIPF or PNLIPRP1 or PNLIPRP3 or PNLIPRP2. PMID 11812220, 15224187. KEGG R02687.
- 1-acylglycerol-LD-PE pool + H2O → glycerol + H+ + fatty acid pool in the cytosol. MAR00681 (EC 3.1.1.23), encoded by MGLL or ABHD12 or ABHD6. PMID 15272052, 8526865, 889853, 9341166. KEGG R01351. Closed in the default model.
- 1,2-diacylglycerol-LD-PS pool + H2O → 1-acylglycerol-LD-PS pool + H+ + fatty acid pool in the cytosol. MAR00671 (EC 3.1.1.3), encoded by PNPLA4 or LIPE or PNPLA3 or LIPG or AADAC or DAGLA or DAGLB or LIPC or CEL or PNLIP or PNPLA2 or LIPF or PNLIPRP1 or PNLIPRP3 or PNLIPRP2. PMID 11812220, 15224187. KEGG R02687.
- 1-acylglycerol-LD-PS pool + H2O → glycerol + H+ + fatty acid pool in the cytosol. MAR00682 (EC 3.1.1.23), encoded by MGLL or ABHD12 or ABHD6. PMID 15272052, 8526865, 889853, 9341166. KEGG R01351. Closed in the default model.
- 1,2-diacylglycerol-LD-SM pool + H2O → 1-acylglycerol-LD-SM pool + H+ + fatty acid pool in the cytosol. MAR00672 (EC 3.1.1.3), encoded by PNPLA4 or LIPE or PNPLA3 or LIPG or AADAC or DAGLA or DAGLB or LIPC or CEL or PNLIP or PNPLA2 or LIPF or PNLIPRP1 or PNLIPRP3 or PNLIPRP2. PMID 11812220, 15224187. KEGG R02687.
- 1-acylglycerol-LD-SM pool + H2O → glycerol + H+ + fatty acid pool in the cytosol. MAR00684 (EC 3.1.1.23), encoded by MGLL or ABHD12 or ABHD6. PMID 15272052, 8526865, 889853, 9341166. KEGG R01351. Closed in the default model.
- DHAP + acyl-CoA pool → acylglycerone-phosphate + CoA in the cytosol. MAR07588 (EC 2.3.1.42), encoded by GNPAT. KEGG R01013; MetaNetX MNXR97362.
- 1,2-diacylglycerol-LD-TAG pool + ATP → ADP + H+ + phosphatidate-LD-TAG pool in the cytosol. MAR00604 (EC 2.7.1.107), encoded by DGKG or DGKA or DGKD or DGKH or DGKB or DGKQ or DGKZ or DGKE or DGKI or DGKK. KEGG R02240. Closed in the default model.
- 1,2-diacylglycerol-LD-TAG pool + acyl-CoA pool → CoA + TAG-LD pool in the cytosol. MAR00605 (EC 2.3.1.20, 2.3.1.22), encoded by DGAT2 or MOGAT3 or MOGAT1 or MOGAT2 or DGAT1. PMID 9789033. KEGG R02251. Closed in the default model.
- H2O + TAG-LD pool → 1,2-diacylglycerol-LD-TAG pool + H+ + fatty acid pool in the cytosol. MAR00665 (EC 3.1.1.3), encoded by PNPLA4 or LIPE or PNPLA3 or LIPG or AADAC or DAGLA or DAGLB or LIPC or CEL or PNLIP or PNPLA2 or LIPF or PNLIPRP1 or PNLIPRP3 or PNLIPRP2. PMID 11812220, 15224187. KEGG R02250. Closed in the default model.
- 1,2-diacylglycerol-LD-TAG pool + H2O → 1-acylglycerol-LD-TG1 pool + H+ + fatty acid pool in the cytosol. MAR00667 (EC 3.1.1.3), encoded by PNPLA4 or LIPE or PNPLA3 or LIPG or AADAC or DAGLA or DAGLB or LIPC or CEL or PNLIP or PNPLA2 or LIPF or PNLIPRP1 or PNLIPRP3 or PNLIPRP2. PMID 11812220, 15224187. KEGG R02687.
- 1-acylglycerol-LD-TG1 pool + H2O → glycerol + H+ + fatty acid pool in the cytosol. MAR00679 (EC 3.1.1.23), encoded by MGLL or ABHD12 or ABHD6. PMID 15272052, 8526865, 889853, 9341166. KEGG R01351. Closed in the default model.